D-Glutamine and D-glutamate metabolism in Vibrio alginolyticus NBRC 15630 = ATCC 17749
Subsystem of KBase model GCF_000354175.2, a genome-scale metabolic model of Vibrio alginolyticus NBRC 15630 = ATCC 17749. It holds 3 reactions and 3 genes.
The model file names no subsystems; reactions are grouped by the subsystem or pathway that their identifiers have in BiGG, VMH, KEGG or MetaCyc, so a group may be only a fragment of its pathway.

reaction | equation | compartment | EC | gene rule | PMID
rxn02286_c0: UDP-N-acetylmuramate:L-alanine ligase (ADP-forming) | ATP + L-Alanine + UDP-MurNAc -> ADP + Phosphate + H+ + UDP-N-acetylmuramoyl-L-alanine | cytosol | 6.3.2.8 | N646_RS12995 | -
rxn02008_c0: UDP-N-acetylmuramoyl-L-alanine:D-glutamate ligase(ADP-forming) | ATP + D-Glutamate + UDP-N-acetylmuramoyl-L-alanine -> ADP + Phosphate + H+ + UDP-N-acetylmuramoyl-L-alanyl-D-glutamate | cytosol | 6.3.2.9 | N646_RS12980 | -
rxn00193_c0: glutamate racemase | L-Glutamate <-> D-Glutamate | cytosol | 5.1.1.3 | N646_RS10025 | -